Keratan sulfate degradation in Homo sapiens (part 1 of 2)
Subsystem of ecModel_batch (SysBioChalmers/EnzymeConstrained_humanModels), a genome-scale metabolic model of Homo sapiens. It holds 268 reactions and 13 genes.

- H2O + keratan sulfate I → pmet_HMR_7373 in the extracellular. (arm), encoded by FUCA2 or FUCA1.
- 1.6244e-05 prot_Q9BTY2 + pmet_HMR_7373 → 6-deoxy-L-galactose + keratan sulfate I, degradation product 1 in the extracellular. (No1), encoded by FUCA2.
- 1.6244e-05 prot_P04066 + pmet_HMR_7373 → 6-deoxy-L-galactose + keratan sulfate I, degradation product 1 in the extracellular. (No2), encoded by FUCA1.
- H2O + keratan sulfate I → pmet_HMR_7375 in the lysosome. (arm), encoded by FUCA2 or FUCA1.
- 1.6244e-05 prot_Q9BTY2 [extracellular] + pmet_HMR_7375 [lysosome] → 6-deoxy-L-galactose [lysosome] + keratan sulfate I, degradation product 1 [lysosome]. (No1), encoded by FUCA2.
- H2O [lysosome] + keratan sulfate I, degradation product 1 [lysosome] + 1.0684e-06 prot_P20933 [extracellular] → L-asparagine [lysosome] + keratan sulfate I, degradation product 2 [lysosome]. (No1), encoded by AGA.
- H2O [lysosome] + keratan sulfate I, degradation product 2 [lysosome] + 0.00013175 prot_Q8NFI3 [extracellular] → keratan sulfate I, degradation product 3 [lysosome] + N-acetylglucosamine [lysosome]. (No1), encoded by ENGASE.
- H2O + keratan sulfate I, degradation product 3 → pmet_HMR_7378 in the lysosome. (arm), encoded by CTSA or GALNS or GLB1 or NEU1.
- 1.5632e-07 prot_P10619 [extracellular] + pmet_HMR_7378 [lysosome] → keratan sulfate I, degradation product 4 [lysosome] + N-acetylneuraminate [lysosome]. (No1), encoded by CTSA.
- H2O + keratan sulfate I, degradation product 4 → pmet_HMR_7379 in the lysosome. (arm), encoded by CTSA or GALNS or GLB1 or NEU1.
- 1.5632e-07 prot_P10619 [extracellular] + pmet_HMR_7379 [lysosome] → keratan sulfate I, degradation product 5 [lysosome] + sulfate [lysosome]. (No1), encoded by CTSA.
- 2 H2O + keratan sulfate I, degradation product 5 → pmet_HMR_7380 in the lysosome. (arm), encoded by CTSA or GALNS or GLB1 or NEU1.
- 1.5632e-07 prot_P10619 [extracellular] + pmet_HMR_7380 [lysosome] → 2 galactose [lysosome] + keratan sulfate I, degradation product 6 [lysosome]. (No1), encoded by CTSA.
- H2O [lysosome] + keratan sulfate I, degradation product 6 [lysosome] + 0.00018077 prot_P15586 [extracellular] → keratan sulfate I, degradation product 7 [lysosome] + sulfate [lysosome]. (No1), encoded by GNS.
- 2 H2O + keratan sulfate I, degradation product 7 → pmet_HMR_7383 in the lysosome. (arm), encoded by HEXB or HEXD or HEXA.
- 2.0032e-07 prot_P07686 [extracellular] + pmet_HMR_7383 [lysosome] → keratan sulfate I, degradation product 8 [lysosome] + 2 N-acetylglucosamine [lysosome]. (No1), encoded by HEXB.
- H2O + keratan sulfate I, degradation product 8 → pmet_HMR_7384 in the lysosome. (arm), encoded by CTSA or GALNS or GLB1 or NEU1.
- 1.5632e-07 prot_P10619 [extracellular] + pmet_HMR_7384 [lysosome] → galactose [lysosome] + keratan sulfate I, degradation product 9 [lysosome]. (No1), encoded by CTSA.
- H2O [lysosome] + keratan sulfate I, degradation product 9 [lysosome] + 0.00018077 prot_P15586 [extracellular] → keratan sulfate I, degradation product 10 [lysosome] + sulfate [lysosome]. (No1), encoded by GNS.
- H2O + keratan sulfate I, degradation product 10 → pmet_HMR_7386 in the lysosome. (arm), encoded by HEXB or HEXD or HEXA.
- 2.0032e-07 prot_P07686 [extracellular] + pmet_HMR_7386 [lysosome] → keratan sulfate I, degradation product 11 [lysosome] + N-acetylglucosamine [lysosome]. (No1), encoded by HEXB.
- H2O + keratan sulfate I, degradation product 11 → pmet_HMR_7388 in the lysosome. (arm), encoded by CTSA or GALNS or GLB1 or NEU1.
- 1.5632e-07 prot_P10619 [extracellular] + pmet_HMR_7388 [lysosome] → galactose [lysosome] + keratan sulfate I, degradation product 12 [lysosome]. (No1), encoded by CTSA.
- H2O [lysosome] + keratan sulfate I, degradation product 12 [lysosome] + 0.00018077 prot_P15586 [extracellular] → keratan sulfate I, degradation product 13 [lysosome] + sulfate [lysosome]. (No1), encoded by GNS.
- H2O + keratan sulfate I, degradation product 13 → pmet_HMR_7390 in the lysosome. (arm), encoded by HEXB or HEXD or HEXA.
- 2.0032e-07 prot_P07686 [extracellular] + pmet_HMR_7390 [lysosome] → keratan sulfate I, degradation product 14 [lysosome] + N-acetylglucosamine [lysosome]. (No1), encoded by HEXB.
- H2O + keratan sulfate I, degradation product 14 → pmet_HMR_7392 in the lysosome. (arm), encoded by CTSA or GALNS or GLB1 or NEU1.
- 1.5632e-07 prot_P10619 [extracellular] + pmet_HMR_7392 [lysosome] → galactose [lysosome] + keratan sulfate I, degradation product 15 [lysosome]. (No1), encoded by CTSA.
- H2O [lysosome] + keratan sulfate I, degradation product 15 [lysosome] + 0.00018077 prot_P15586 [extracellular] → keratan sulfate I, degradation product 16 [lysosome] + sulfate [lysosome]. (No1), encoded by GNS.
- H2O + keratan sulfate I, degradation product 16 → pmet_HMR_7394 in the lysosome. (arm), encoded by HEXB or HEXD or HEXA.
- 2.0032e-07 prot_P07686 [extracellular] + pmet_HMR_7394 [lysosome] → keratan sulfate I, degradation product 17 [lysosome] + N-acetylglucosamine [lysosome]. (No1), encoded by HEXB.
- H2O + keratan sulfate I, degradation product 17 → pmet_HMR_7396 in the lysosome. (arm), encoded by CTSA or GALNS or GLB1 or NEU1.
- 1.5632e-07 prot_P10619 [extracellular] + pmet_HMR_7396 [lysosome] → galactose [lysosome] + keratan sulfate I, degradation product 18 [lysosome]. (No1), encoded by CTSA.
- H2O [lysosome] + keratan sulfate I, degradation product 18 [lysosome] + 0.00018077 prot_P15586 [extracellular] → keratan sulfate I, degradation product 19 [lysosome] + sulfate [lysosome]. (No1), encoded by GNS.
- H2O + keratan sulfate I, degradation product 19 → pmet_HMR_7399 in the lysosome. (arm), encoded by HEXB or HEXD or HEXA.
- 2.0032e-07 prot_P07686 [extracellular] + pmet_HMR_7399 [lysosome] → keratan sulfate I, degradation product 20 [lysosome] + N-acetylglucosamine [lysosome]. (No1), encoded by HEXB.
- H2O + keratan sulfate I, degradation product 20 → pmet_HMR_7400 in the lysosome. (arm), encoded by CTSA or GALNS or GLB1 or NEU1.
- 1.5632e-07 prot_P10619 [extracellular] + pmet_HMR_7400 [lysosome] → galactose [lysosome] + keratan sulfate I, degradation product 21 [lysosome]. (No1), encoded by CTSA.
- H2O [lysosome] + keratan sulfate I, degradation product 21 [lysosome] + 0.00018077 prot_P15586 [extracellular] → keratan sulfate I, degradation product 22 [lysosome] + sulfate [lysosome]. (No1), encoded by GNS.
- H2O + keratan sulfate I, degradation product 22 → pmet_HMR_7402 in the lysosome. (arm), encoded by HEXB or HEXD or HEXA.
- 2.0032e-07 prot_P07686 [extracellular] + pmet_HMR_7402 [lysosome] → keratan sulfate I, degradation product 23 [lysosome] + N-acetylglucosamine [lysosome]. (No1), encoded by HEXB.
- H2O + keratan sulfate I, degradation product 23 → pmet_HMR_7404 in the lysosome. (arm), encoded by CTSA or GALNS or GLB1 or NEU1.
- 1.5632e-07 prot_P10619 [extracellular] + pmet_HMR_7404 [lysosome] → galactose [lysosome] + keratan sulfate I, degradation product 24 [lysosome]. (No1), encoded by CTSA.
- H2O [lysosome] + keratan sulfate I, degradation product 24 [lysosome] + 0.00018077 prot_P15586 [extracellular] → keratan sulfate I, degradation product 25 [lysosome] + sulfate [lysosome]. (No1), encoded by GNS.
- H2O + keratan sulfate I, degradation product 25 → pmet_HMR_7406 in the lysosome. (arm), encoded by HEXB or HEXD or HEXA.
- 2.0032e-07 prot_P07686 [extracellular] + pmet_HMR_7406 [lysosome] → keratan sulfate I, degradation product 26 [lysosome] + N-acetylglucosamine [lysosome]. (No1), encoded by HEXB.
- H2O + keratan sulfate I, degradation product 26 → pmet_HMR_7408 in the lysosome. (arm), encoded by CTSA or GALNS or GLB1 or NEU1.
- 1.5632e-07 prot_P10619 [extracellular] + pmet_HMR_7408 [lysosome] → galactose [lysosome] + keratan sulfate I, degradation product 27 [lysosome]. (No1), encoded by CTSA.
- H2O [lysosome] + keratan sulfate I, degradation product 27 [lysosome] + 0.00018077 prot_P15586 [extracellular] → keratan sulfate I, degradation product 28 [lysosome] + sulfate [lysosome]. (No1), encoded by GNS.
- H2O + keratan sulfate I, degradation product 28 → pmet_HMR_7410 in the lysosome. (arm), encoded by HEXB or HEXD or HEXA.
- 2.0032e-07 prot_P07686 [extracellular] + pmet_HMR_7410 [lysosome] → keratan sulfate I, degradation product 29 [lysosome] + N-acetylglucosamine [lysosome]. (No1), encoded by HEXB.
- H2O + keratan sulfate I, degradation product 29 → pmet_HMR_7412 in the lysosome. (arm), encoded by CTSA or GALNS or GLB1 or NEU1.
- 1.5632e-07 prot_P10619 [extracellular] + pmet_HMR_7412 [lysosome] → galactose [lysosome] + keratan sulfate I, degradation product 30 [lysosome]. (No1), encoded by CTSA.
- H2O [lysosome] + keratan sulfate I, degradation product 30 [lysosome] + 0.00018077 prot_P15586 [extracellular] → keratan sulfate I, degradation product 31 [lysosome] + sulfate [lysosome]. (No1), encoded by GNS.
- H2O + keratan sulfate I, degradation product 31 → pmet_HMR_7414 in the lysosome. (arm), encoded by HEXB or HEXD or HEXA.
- 2.0032e-07 prot_P07686 [extracellular] + pmet_HMR_7414 [lysosome] → keratan sulfate I, degradation product 32 [lysosome] + N-acetylglucosamine [lysosome]. (No1), encoded by HEXB.
- H2O + keratan sulfate I, degradation product 32 → pmet_HMR_7416 in the lysosome. (arm), encoded by CTSA or GALNS or GLB1 or NEU1.
- 1.5632e-07 prot_P10619 [extracellular] + pmet_HMR_7416 [lysosome] → galactose [lysosome] + keratan sulfate I, degradation product 33 [lysosome]. (No1), encoded by CTSA.
- H2O [lysosome] + keratan sulfate I, degradation product 33 [lysosome] + 0.00018077 prot_P15586 [extracellular] → keratan sulfate I, degradation product 34 [lysosome] + sulfate [lysosome]. (No1), encoded by GNS.
- H2O + keratan sulfate I, degradation product 34 → pmet_HMR_7419 in the lysosome. (arm), encoded by HEXB or HEXD or HEXA.
- 2.0032e-07 prot_P07686 [extracellular] + pmet_HMR_7419 [lysosome] → keratan sulfate I, degradation product 35 [lysosome] + N-acetylglucosamine [lysosome]. (No1), encoded by HEXB.
- H2O + keratan sulfate I, degradation product 35 → pmet_HMR_7420 in the lysosome. (arm), encoded by CTSA or GALNS or GLB1 or NEU1.
- 1.5632e-07 prot_P10619 [extracellular] + pmet_HMR_7420 [lysosome] → galactose [lysosome] + keratan sulfate I, degradation product 36 [lysosome]. (No1), encoded by CTSA.
- H2O [lysosome] + keratan sulfate I, degradation product 36 [lysosome] + 0.00018077 prot_P15586 [extracellular] → keratan sulfate I, degradation product 37 [lysosome] + sulfate [lysosome]. (No1), encoded by GNS.
- H2O + keratan sulfate I, degradation product 37 → pmet_HMR_7422 in the lysosome. (arm), encoded by HEXB or HEXD or HEXA.
- 2.0032e-07 prot_P07686 [extracellular] + pmet_HMR_7422 [lysosome] → keratan sulfate I, degradation product 38 [lysosome] + N-acetylglucosamine [lysosome]. (No1), encoded by HEXB.
- H2O + keratan sulfate I, degradation product 38 → pmet_HMR_7424 in the lysosome. (arm), encoded by CTSA or GALNS or GLB1 or NEU1.
- 1.5632e-07 prot_P10619 [extracellular] + pmet_HMR_7424 [lysosome] → galactose [lysosome] + keratan sulfate I, degradation product 39 [lysosome]. (No1), encoded by CTSA.
- H2O + keratan sulfate I, degradation product 39 → pmet_HMR_7425 in the lysosome. (arm), encoded by HEXB or HEXD or HEXA.
- 2.0032e-07 prot_P07686 [extracellular] + pmet_HMR_7425 [lysosome] → keratan sulfate I, degradation product 40 [lysosome] + N-acetylglucosamine [lysosome]. (No1), encoded by HEXB.
- H2O + keratan sulfate I, degradation product 40 → pmet_HMR_7426 in the lysosome. (arm), encoded by CTSA or GALNS or GLB1 or NEU1.
- 1.5632e-07 prot_P10619 [extracellular] + pmet_HMR_7426 [lysosome] → galactose [lysosome] + keratan sulfate I, degradation product 41 [lysosome]. (No1), encoded by CTSA.
- H2O + keratan sulfate I, degradation product 41 → pmet_HMR_7427 in the lysosome. (arm), encoded by HEXB or HEXD or HEXA.
- 2.0032e-07 prot_P07686 [extracellular] + pmet_HMR_7427 [lysosome] → (alpha-D-mannosyl)2-beta-D-mannosyl-N-acetylglucosamine [lysosome] + N-acetylglucosamine [lysosome]. (No1), encoded by HEXB.
- 2.0032e-07 prot_Q8WVB3 [extracellular] + pmet_HMR_7427 [lysosome] → (alpha-D-mannosyl)2-beta-D-mannosyl-N-acetylglucosamine [lysosome] + N-acetylglucosamine [lysosome]. (No2), encoded by HEXD.
- 2.0032e-07 prot_P06865 [extracellular] + pmet_HMR_7427 [lysosome] → (alpha-D-mannosyl)2-beta-D-mannosyl-N-acetylglucosamine [lysosome] + N-acetylglucosamine [lysosome]. (No3), encoded by HEXA.
- 5.1824e-05 prot_P34059 [extracellular] + pmet_HMR_7426 [lysosome] → galactose [lysosome] + keratan sulfate I, degradation product 41 [lysosome]. (No2), encoded by GALNS.
- 1.9069e-06 prot_P16278 [extracellular] + pmet_HMR_7426 [lysosome] → galactose [lysosome] + keratan sulfate I, degradation product 41 [lysosome]. (No3), encoded by GLB1.
- 1.2077e-05 prot_Q99519 [extracellular] + pmet_HMR_7426 [lysosome] → galactose [lysosome] + keratan sulfate I, degradation product 41 [lysosome]. (No4), encoded by NEU1.
- 2.0032e-07 prot_Q8WVB3 [extracellular] + pmet_HMR_7425 [lysosome] → keratan sulfate I, degradation product 40 [lysosome] + N-acetylglucosamine [lysosome]. (No2), encoded by HEXD.
- 2.0032e-07 prot_P06865 [extracellular] + pmet_HMR_7425 [lysosome] → keratan sulfate I, degradation product 40 [lysosome] + N-acetylglucosamine [lysosome]. (No3), encoded by HEXA.
- 5.1824e-05 prot_P34059 [extracellular] + pmet_HMR_7424 [lysosome] → galactose [lysosome] + keratan sulfate I, degradation product 39 [lysosome]. (No2), encoded by GALNS.
- 1.9069e-06 prot_P16278 [extracellular] + pmet_HMR_7424 [lysosome] → galactose [lysosome] + keratan sulfate I, degradation product 39 [lysosome]. (No3), encoded by GLB1.
- 1.2077e-05 prot_Q99519 [extracellular] + pmet_HMR_7424 [lysosome] → galactose [lysosome] + keratan sulfate I, degradation product 39 [lysosome]. (No4), encoded by NEU1.
- 2.0032e-07 prot_Q8WVB3 [extracellular] + pmet_HMR_7422 [lysosome] → keratan sulfate I, degradation product 38 [lysosome] + N-acetylglucosamine [lysosome]. (No2), encoded by HEXD.
- 2.0032e-07 prot_P06865 [extracellular] + pmet_HMR_7422 [lysosome] → keratan sulfate I, degradation product 38 [lysosome] + N-acetylglucosamine [lysosome]. (No3), encoded by HEXA.
- 2 H2O + keratan sulfate I, degradation product 36 → pmet_HMR_7423 in the lysosome. (arm), encoded by HEXB or HEXD or HEXA.
- 2.0032e-07 prot_P07686 [extracellular] + pmet_HMR_7423 [lysosome] → keratan sulfate I, degradation product 38 [lysosome] + N-acetylglucosamine [lysosome] + sulfate [lysosome]. (No1), encoded by HEXB.
- 2.0032e-07 prot_Q8WVB3 [extracellular] + pmet_HMR_7423 [lysosome] → keratan sulfate I, degradation product 38 [lysosome] + N-acetylglucosamine [lysosome] + sulfate [lysosome]. (No2), encoded by HEXD.
- 2.0032e-07 prot_P06865 [extracellular] + pmet_HMR_7423 [lysosome] → keratan sulfate I, degradation product 38 [lysosome] + N-acetylglucosamine [lysosome] + sulfate [lysosome]. (No3), encoded by HEXA.
- 5.1824e-05 prot_P34059 [extracellular] + pmet_HMR_7420 [lysosome] → galactose [lysosome] + keratan sulfate I, degradation product 36 [lysosome]. (No2), encoded by GALNS.
- 1.9069e-06 prot_P16278 [extracellular] + pmet_HMR_7420 [lysosome] → galactose [lysosome] + keratan sulfate I, degradation product 36 [lysosome]. (No3), encoded by GLB1.
- 1.2077e-05 prot_Q99519 [extracellular] + pmet_HMR_7420 [lysosome] → galactose [lysosome] + keratan sulfate I, degradation product 36 [lysosome]. (No4), encoded by NEU1.
- 2.0032e-07 prot_Q8WVB3 [extracellular] + pmet_HMR_7419 [lysosome] → keratan sulfate I, degradation product 35 [lysosome] + N-acetylglucosamine [lysosome]. (No2), encoded by HEXD.
- 2.0032e-07 prot_P06865 [extracellular] + pmet_HMR_7419 [lysosome] → keratan sulfate I, degradation product 35 [lysosome] + N-acetylglucosamine [lysosome]. (No3), encoded by HEXA.
- 2 H2O + keratan sulfate I, degradation product 33 → pmet_HMR_7418 in the lysosome. (arm), encoded by HEXB or HEXD or HEXA.
- 2.0032e-07 prot_P07686 [extracellular] + pmet_HMR_7418 [lysosome] → keratan sulfate I, degradation product 35 [lysosome] + N-acetylglucosamine [lysosome] + sulfate [lysosome]. (No1), encoded by HEXB.
- 2.0032e-07 prot_Q8WVB3 [extracellular] + pmet_HMR_7418 [lysosome] → keratan sulfate I, degradation product 35 [lysosome] + N-acetylglucosamine [lysosome] + sulfate [lysosome]. (No2), encoded by HEXD.
- 2.0032e-07 prot_P06865 [extracellular] + pmet_HMR_7418 [lysosome] → keratan sulfate I, degradation product 35 [lysosome] + N-acetylglucosamine [lysosome] + sulfate [lysosome]. (No3), encoded by HEXA.
- 5.1824e-05 prot_P34059 [extracellular] + pmet_HMR_7416 [lysosome] → galactose [lysosome] + keratan sulfate I, degradation product 33 [lysosome]. (No2), encoded by GALNS.
- 1.9069e-06 prot_P16278 [extracellular] + pmet_HMR_7416 [lysosome] → galactose [lysosome] + keratan sulfate I, degradation product 33 [lysosome]. (No3), encoded by GLB1.
- 1.2077e-05 prot_Q99519 [extracellular] + pmet_HMR_7416 [lysosome] → galactose [lysosome] + keratan sulfate I, degradation product 33 [lysosome]. (No4), encoded by NEU1.
- 2.0032e-07 prot_Q8WVB3 [extracellular] + pmet_HMR_7414 [lysosome] → keratan sulfate I, degradation product 32 [lysosome] + N-acetylglucosamine [lysosome]. (No2), encoded by HEXD.
- 2.0032e-07 prot_P06865 [extracellular] + pmet_HMR_7414 [lysosome] → keratan sulfate I, degradation product 32 [lysosome] + N-acetylglucosamine [lysosome]. (No3), encoded by HEXA.
- 2 H2O + keratan sulfate I, degradation product 30 → pmet_HMR_7415 in the lysosome. (arm), encoded by HEXB or HEXD or HEXA.
- 2.0032e-07 prot_P07686 [extracellular] + pmet_HMR_7415 [lysosome] → keratan sulfate I, degradation product 32 [lysosome] + N-acetylglucosamine [lysosome] + sulfate [lysosome]. (No1), encoded by HEXB.
- 2.0032e-07 prot_Q8WVB3 [extracellular] + pmet_HMR_7415 [lysosome] → keratan sulfate I, degradation product 32 [lysosome] + N-acetylglucosamine [lysosome] + sulfate [lysosome]. (No2), encoded by HEXD.
- 2.0032e-07 prot_P06865 [extracellular] + pmet_HMR_7415 [lysosome] → keratan sulfate I, degradation product 32 [lysosome] + N-acetylglucosamine [lysosome] + sulfate [lysosome]. (No3), encoded by HEXA.
- 5.1824e-05 prot_P34059 [extracellular] + pmet_HMR_7412 [lysosome] → galactose [lysosome] + keratan sulfate I, degradation product 30 [lysosome]. (No2), encoded by GALNS.
- 1.9069e-06 prot_P16278 [extracellular] + pmet_HMR_7412 [lysosome] → galactose [lysosome] + keratan sulfate I, degradation product 30 [lysosome]. (No3), encoded by GLB1.
- 1.2077e-05 prot_Q99519 [extracellular] + pmet_HMR_7412 [lysosome] → galactose [lysosome] + keratan sulfate I, degradation product 30 [lysosome]. (No4), encoded by NEU1.
- 2.0032e-07 prot_Q8WVB3 [extracellular] + pmet_HMR_7410 [lysosome] → keratan sulfate I, degradation product 29 [lysosome] + N-acetylglucosamine [lysosome]. (No2), encoded by HEXD.
- 2.0032e-07 prot_P06865 [extracellular] + pmet_HMR_7410 [lysosome] → keratan sulfate I, degradation product 29 [lysosome] + N-acetylglucosamine [lysosome]. (No3), encoded by HEXA.
- 2 H2O + keratan sulfate I, degradation product 27 → pmet_HMR_7411 in the lysosome. (arm), encoded by HEXB or HEXD or HEXA.
- 2.0032e-07 prot_P07686 [extracellular] + pmet_HMR_7411 [lysosome] → keratan sulfate I, degradation product 29 [lysosome] + N-acetylglucosamine [lysosome] + sulfate [lysosome]. (No1), encoded by HEXB.
- 2.0032e-07 prot_Q8WVB3 [extracellular] + pmet_HMR_7411 [lysosome] → keratan sulfate I, degradation product 29 [lysosome] + N-acetylglucosamine [lysosome] + sulfate [lysosome]. (No2), encoded by HEXD.
- 2.0032e-07 prot_P06865 [extracellular] + pmet_HMR_7411 [lysosome] → keratan sulfate I, degradation product 29 [lysosome] + N-acetylglucosamine [lysosome] + sulfate [lysosome]. (No3), encoded by HEXA.
- 5.1824e-05 prot_P34059 [extracellular] + pmet_HMR_7408 [lysosome] → galactose [lysosome] + keratan sulfate I, degradation product 27 [lysosome]. (No2), encoded by GALNS.
- 1.9069e-06 prot_P16278 [extracellular] + pmet_HMR_7408 [lysosome] → galactose [lysosome] + keratan sulfate I, degradation product 27 [lysosome]. (No3), encoded by GLB1.
- 1.2077e-05 prot_Q99519 [extracellular] + pmet_HMR_7408 [lysosome] → galactose [lysosome] + keratan sulfate I, degradation product 27 [lysosome]. (No4), encoded by NEU1.
- 2.0032e-07 prot_Q8WVB3 [extracellular] + pmet_HMR_7406 [lysosome] → keratan sulfate I, degradation product 26 [lysosome] + N-acetylglucosamine [lysosome]. (No2), encoded by HEXD.
- 2.0032e-07 prot_P06865 [extracellular] + pmet_HMR_7406 [lysosome] → keratan sulfate I, degradation product 26 [lysosome] + N-acetylglucosamine [lysosome]. (No3), encoded by HEXA.
- 2 H2O + keratan sulfate I, degradation product 24 → pmet_HMR_7407 in the lysosome. (arm), encoded by HEXB or HEXD or HEXA.
- 2.0032e-07 prot_P07686 [extracellular] + pmet_HMR_7407 [lysosome] → keratan sulfate I, degradation product 26 [lysosome] + N-acetylglucosamine [lysosome] + sulfate [lysosome]. (No1), encoded by HEXB.
- 2.0032e-07 prot_Q8WVB3 [extracellular] + pmet_HMR_7407 [lysosome] → keratan sulfate I, degradation product 26 [lysosome] + N-acetylglucosamine [lysosome] + sulfate [lysosome]. (No2), encoded by HEXD.
- 2.0032e-07 prot_P06865 [extracellular] + pmet_HMR_7407 [lysosome] → keratan sulfate I, degradation product 26 [lysosome] + N-acetylglucosamine [lysosome] + sulfate [lysosome]. (No3), encoded by HEXA.
- 5.1824e-05 prot_P34059 [extracellular] + pmet_HMR_7404 [lysosome] → galactose [lysosome] + keratan sulfate I, degradation product 24 [lysosome]. (No2), encoded by GALNS.
- 1.9069e-06 prot_P16278 [extracellular] + pmet_HMR_7404 [lysosome] → galactose [lysosome] + keratan sulfate I, degradation product 24 [lysosome]. (No3), encoded by GLB1.
- 1.2077e-05 prot_Q99519 [extracellular] + pmet_HMR_7404 [lysosome] → galactose [lysosome] + keratan sulfate I, degradation product 24 [lysosome]. (No4), encoded by NEU1.
- 2.0032e-07 prot_Q8WVB3 [extracellular] + pmet_HMR_7402 [lysosome] → keratan sulfate I, degradation product 23 [lysosome] + N-acetylglucosamine [lysosome]. (No2), encoded by HEXD.
- 2.0032e-07 prot_P06865 [extracellular] + pmet_HMR_7402 [lysosome] → keratan sulfate I, degradation product 23 [lysosome] + N-acetylglucosamine [lysosome]. (No3), encoded by HEXA.
- 2 H2O + keratan sulfate I, degradation product 21 → pmet_HMR_7403 in the lysosome. (arm), encoded by HEXB or HEXD or HEXA.
- 2.0032e-07 prot_P07686 [extracellular] + pmet_HMR_7403 [lysosome] → keratan sulfate I, degradation product 23 [lysosome] + N-acetylglucosamine [lysosome] + sulfate [lysosome]. (No1), encoded by HEXB.
- 2.0032e-07 prot_Q8WVB3 [extracellular] + pmet_HMR_7403 [lysosome] → keratan sulfate I, degradation product 23 [lysosome] + N-acetylglucosamine [lysosome] + sulfate [lysosome]. (No2), encoded by HEXD.
- 2.0032e-07 prot_P06865 [extracellular] + pmet_HMR_7403 [lysosome] → keratan sulfate I, degradation product 23 [lysosome] + N-acetylglucosamine [lysosome] + sulfate [lysosome]. (No3), encoded by HEXA.
- 5.1824e-05 prot_P34059 [extracellular] + pmet_HMR_7400 [lysosome] → galactose [lysosome] + keratan sulfate I, degradation product 21 [lysosome]. (No2), encoded by GALNS.
- 1.9069e-06 prot_P16278 [extracellular] + pmet_HMR_7400 [lysosome] → galactose [lysosome] + keratan sulfate I, degradation product 21 [lysosome]. (No3), encoded by GLB1.
- 1.2077e-05 prot_Q99519 [extracellular] + pmet_HMR_7400 [lysosome] → galactose [lysosome] + keratan sulfate I, degradation product 21 [lysosome]. (No4), encoded by NEU1.